One subsystem of AGORA 1.03 Bacillus licheniformis ATCC 14580, a genome-scale metabolic model of Bacillus licheniformis ATCC 14580: 21 reactions and 29 genes.

reaction | equation | compartment | EC | gene rule | PMID
aldehyde dehydrogenase (aminoacetaldehyde, nad[c]) | Aminoacetaldehyde + Water + Nicotinamide adenine dinucleotide <-> Glycine + 2 proton + Nicotinamide adenine dinucleotide - reduced | cytosol | - | g.649.peg.4229 or g.649.peg.3860 or g.649.peg.1905 | -
2-Oxogluterate synthase | carbon dioxide + Nicotinamide adenine dinucleotide - reduced + Succinyl-CoA -> 2-Oxoglutarate + Coenzyme A + Nicotinamide adenine dinucleotide | cytosol | - | 279010.5.peg.29 or 279010.5.peg.30 | -
alcohol dehydrogenase (glycerol) | D-Glyceraldehyde + proton + Nicotinamide adenine dinucleotide - reduced <-> Glycerol + Nicotinamide adenine dinucleotide | cytosol | 1.1.1.21, 1.1.1.72 | g.649.peg.3489 or g.649.peg.3232 or g.649.peg.1280 or g.649.peg.4312 or g.649.peg.2693 | -
alcohol dehydrogenase (butanol) | butanol + Nicotinamide adenine dinucleotide <-> Butanal + proton + Nicotinamide adenine dinucleotide - reduced | cytosol | 1.1.1, 1.1.1.- | g.649.peg.2703 and unknown gene | -
Lactaldehyde Dehydrogenase | Water + (S)-lactaldehyde + Nicotinamide adenine dinucleotide -> 2 proton + (S)-lactate + Nicotinamide adenine dinucleotide - reduced | cytosol | 1.2.1.22 | g.649.peg.2424 and g.649.peg.2424 | -
S lactate acetaldehyde lyase formate forming, irreversible | (S)-lactate -> acetaldehyde + Formate | cytosol | - | g.649.peg.3883 or g.649.peg.1105 | -
acetaldehyde dehydrogenase (acetylating) | acetaldehyde + Coenzyme A + Nicotinamide adenine dinucleotide <-> Acetyl-CoA + proton + Nicotinamide adenine dinucleotide - reduced | cytosol | 1.2.1.10 | g.649.peg.3489 | -
Acetyl-CoA:carbon-dioxide ligase (ADP-forming) | Acetyl-CoA + Carboxybiotin-carboxyl-carrier protein -> Holocarboxylase (biotin covalent bound to Lys residue of apoC) + Malonyl-CoA | cytosol | - | (g.649.peg.2971 or g.649.peg.1710) and (g.649.peg.2883 or g.649.peg.1710) | -
phosphotransacetylase | Acetyl-CoA + hydrogenphosphate <-> Acetyl phosphate + Coenzyme A | cytosol | 2.3.1.8 | g.649.peg.3857 | -
acetate kinase | acetate + ATP <-> Acetyl phosphate + ADP | cytosol | 2.7.2.1, 2.7.2.15 | g.649.peg.2547 | -
acylphosphatase (2) | Acetyl phosphate + Water -> acetate + proton + hydrogenphosphate | cytosol | 3.6.1.7 | g.649.peg.4007 | -
Pyrophosphate:acetate phosphotransferase | acetate + Diphosphate -> Acetyl phosphate + hydrogenphosphate | cytosol | - | g.649.peg.3445 or g.649.peg.184 | -
L-Lactate dehydrogenase (ubiquinone) | (S)-lactate + Ubiquinone-8 -> pyruvate + Ubiquinol-8 | cytosol | 1.1.2.3 | g.649.peg.2752 | -
L-Lactate dehydrogenase, reversible | 2 Ferricytochrome c + (S)-lactate <-> 2 Ferrocytochrome C + 2 proton + pyruvate | cytosol | - | g.649.peg.2752 | -
pyruvaldehyde NAD oxidoreductase | Water + methylglyoxal + Nicotinamide adenine dinucleotide <-> 2 proton + Nicotinamide adenine dinucleotide - reduced + pyruvate | cytosol | - | g.649.peg.1910 | -
pyruvate formate lyase | Coenzyme A + pyruvate -> Acetyl-CoA + Formate | cytosol | 2.3.1.54 | g.649.peg.1598 or g.649.peg.1285 | -
pyruvate oxidase | Water + pyruvate + Ubiquinone-8 -> acetate + carbon dioxide + Ubiquinol-8 | cytosol | - | g.649.peg.3461 | -
L-Lactate dehydrogenase (menaquinone) | (S)-lactate + Menaquinone 8 -> Menaquinol 8 + pyruvate | cytosol | 1.1.2.3 | g.649.peg.2752 | -
Lactaldehyde Dehydrogenase | Water + (R)-lactaldehyde + Nicotinamide adenine dinucleotide -> 2 proton + (R)-lactate + Nicotinamide adenine dinucleotide - reduced | cytosol | 1.2.1.23, 1.2.1.3 | g.649.peg.1910 | -
Malic Enzyme (NADP) | (S)-malate(2-) + Nicotinamide adenine dinucleotide phosphate -> carbon dioxide + Nicotinamide adenine dinucleotide phosphate - reduced + pyruvate | cytosol | 1.1.1.40 | g.649.peg.2740 | -
Methylglyoxal Synthase | Dihydroxyacetone phosphate -> methylglyoxal + hydrogenphosphate | cytosol | 4.2.3.3 | g.649.peg.1204 | -

Genes: g.649.peg.4229, g.649.peg.3860, g.649.peg.1905, g.649.peg.3489, g.649.peg.2971, g.649.peg.1710, g.649.peg.2883, g.649.peg.2547, g.649.peg.4007, 279010.5.peg.29, 279010.5.peg.30, g.649.peg.3232, g.649.peg.1280, g.649.peg.4312, g.649.peg.2693, g.649.peg.2703, g.649.peg.3883, g.649.peg.1105, g.649.peg.2424, g.649.peg.1910, g.649.peg.2752, g.649.peg.2740, g.649.peg.1204, g.649.peg.1598, g.649.peg.1285, g.649.peg.3461, g.649.peg.3445, g.649.peg.184, g.649.peg.3857

Subsystem: Pyruvate metabolism